NT5074 (franciscozorrilla/melanie_screen_GEMs): Lysine biosynthesis
Organism: an organism or community that the file does not name
4 reactions and 3 genes.
The model file names no subsystems; reactions are grouped by the subsystem or pathway that their identifiers have in BiGG, VMH, KEGG or MetaCyc, so a group may be only a fragment of its pathway.

1. Dihydrodipicolinate reductase (NADH) reversible (DHDPRx_r), EC 1.3.1.26
   2,3-Dihydrodipicolinate + H+ + NADH <-> NAD+ + 2,3,4,5-Tetrahydrodipicolinate  (cytosol)
   Genes: NZ_CP050956_1_1334

2. L-2,3,4,5-tetrahydrodipicolinate N2-acetyltransferase (THPAT), EC 2.3.1.89
   Acetyl-CoA + H2O + 2,3,4,5-Tetrahydrodipicolinate -> CoA + N-Acetyl-L-2-amino-6-oxopimelate  (cytosol)
   Genes: NZ_CP050956_1_3763

3. E N-acetyl-L,L-diaminopimelate aminotransferase (ADAPAT), EC 2.6.1.-
   L-Glutamate + N-Acetyl-L-2-amino-6-oxopimelate <-> 2-Oxoglutarate + N6-Acetyl-LL-2,6-diaminoheptanedioate  (cytosol)
   Genes: NZ_CP050956_1_2575

4. N-acetyl-L,L-diaminopimelate deacetylase (DAPDA), EC 3.5.1.47
   H2O + N6-Acetyl-LL-2,6-diaminoheptanedioate <-> LL-2,6-Diaminoheptanedioate + Acetate  (cytosol)

Genes: NZ_CP050956_1_2575, NZ_CP050956_1_1334, NZ_CP050956_1_3763